pelargonidin_model (AndrasHartmann/OptPipe): Citric Acid Cycle
Organism: an organism or community that the file does not name
10 reactions and 9 genes.

1. gltA
   H2O + Acetyl-CoA + Oxaloacetate → CoA + Citrate  (cytoplasm)
   Genes: gltA

2. acnA
   Citrate ⇌ H2O + acn  (cytoplasm)
   Genes: acn

3. acnB
   H2O + acn ⇌ Isocitrate  (cytoplasm)
   Genes: acn

4. icd
   NADP+ + Isocitrate ⇌ H+ + NADPH + CO2 + 2-Oxoglutarate  (cytoplasm)
   Genes: icd

5. odhA
   NAD+ + CoA + 2-Oxoglutarate → H+ + NADH + CO2 + Succinyl-CoA  (cytoplasm)
   Genes: odhA

6. sucD
   3 H+ + ADP C10H12N5O10P2 + Phosphate + Succinyl-CoA → ATP C10H12N5O13P3 + CoA + suc  (cytoplasm)
   Genes: sucD

7. sdhCAB
   2 H+ [extracellular] + Ubiquinone-8 [cytoplasm] + suc [cytoplasm] ⇌ 2 H+ [cytoplasm] + Ubiquinol-8 [cytoplasm] + Fumarate [cytoplasm]
   Genes: sdhCAB

8. fumC
   H2O + Fumarate ⇌ L-Malate  (cytoplasm)
   Genes: fumC

9. mqo
   L-Malate + Ubiquinone-8 → Ubiquinol-8 + Oxaloacetate  (cytoplasm)
   Genes: mqo

10. mdh
   H+ + NADH + Oxaloacetate → NAD+ + L-Malate  (cytoplasm)
   Genes: mdh

Genes: gltA, acn, icd, odhA, sucD, sdhCAB, fumC, mdh, mqo